One subsystem of Stanieria-Cyanosphaera (paromita98/RECONSTRUCTION-OF-GENOME-SCALE-METABOLIC-MODEL), a genome-scale metabolic model of Stanieria cyanosphaera: 3 reactions and 2 genes.

1. L-serine ammonia-lyase, EC 4.3.1.19, 4.2.1.16
   L-Serine => Pyruvate + NH3  (cytosol)

2. L-threonine ammonia-lyase (2-oxobutanoate-forming), EC 4.3.1.19, 4.2.1.16
   L-Threonine => NH3 + 2-Oxobutyrate  (cytosol)
   Genes: NC_019748_1_3837182_3835674

3. ATP:branched-chain-fatty-acid 1-phosphotransferase, EC 2.7.2.7, 2.7.2.1, 2.7.2.15, 2.7.2.14
   H+ + ATP + Isobutyrate <=> ADP + 2-Methylpropionyl phosphate  (cytosol)
   Genes: NC_019748_1_1037793_1036585

Genes: NC_019748_1_3837182_3835674, NC_019748_1_1037793_1036585

Subsystem: L-threonine degradation I